model_modified (SysBioChalmers/EnzymeConstrained_humanModels): Vitamin B6 metabolism
Organism: Homo sapiens
11 reactions and 8 genes.

1. HMR_4064, EC 3.1.3.74
   H2O + pyridoxal-phosphate → Pi + pyridoxal  (cytosol)
   Genes: SH3BP1 or ENSG00000100101 or PHOSPHO2 or ENSG00000213160 or PDXP
   Evidence: PMID 1322411, 14522954

2. HMR_4065, EC 2.7.1.35
   ATP + pyridoxal → ADP + H+ + pyridoxal-phosphate  (cytosol)
   Genes: PDXK
   Evidence: PMID 6088736

3. HMR_4071, EC 1.1.3.12, 1.4.3.5
   H2O2 + pyridoxal ⇌ O2 + pyridoxine  (cytosol)
   Genes: PNPO
   Evidence: PMID 6088736, 9601034

4. HMR_4066, EC 2.7.1.35
   ATP + pyridoxine → ADP + H+ + pyridoxine-phosphate  (cytosol)
   Genes: PDXK
   Evidence: PMID 6088736

5. HMR_4067, EC 1.4.3.5
   O2 + pyridoxine-phosphate → H2O2 + pyridoxal-phosphate  (cytosol)
   Genes: PNPO
   Evidence: PMID 6088736, 9601034

6. HMR_8725, EC 3.1.3.74
   H2O + pyridoxine-phosphate → Pi + pyridoxine  (cytosol)
   Genes: PHOSPHO2 or PDXP

7. HMR_8102, EC 1.2.3.1
   H2O + O2 + pyridoxal → 4-pyridoxate + H2O2  (cytosol)
   Genes: AOX1

8. HMR_4068, EC 2.7.1.35
   ATP + pyridoxamine → ADP + H+ + pyridoxamine-phosphate  (cytosol)
   Genes: PDXK
   Evidence: PMID 6088736

9. HMR_4069, EC 1.4.3.5
   H2O + O2 + pyridoxamine-phosphate → H+ + H2O2 + NH3 + pyridoxal-phosphate  (cytosol)
   Genes: PNPO
   Evidence: PMID 6088736, 9601034

10. HMR_8724, EC 3.1.3.74
   H2O + pyridoxamine-phosphate → Pi + pyridoxamine  (cytosol)
   Genes: PHOSPHO2 or PDXP

11. HMR_4070, EC 1.4.3.5
   H2O + O2 + pyridoxamine → H+ + H2O2 + NH3 + pyridoxal  (cytosol)
   Genes: PNPO
   Evidence: PMID 6088736, 9601034

Genes: SH3BP1, ENSG00000100101, PHOSPHO2, ENSG00000213160, PDXP, PDXK, PNPO, AOX1